Protein processing in endoplasmic reticulum - Alicycliphilus denitrificans K601
KEGG pathway adk04141
Organism: Alicycliphilus denitrificans K601 (Prokaryotes > Bacteria > Betaproteobacteria > Alicycliphilus)
Derived from the reference map by orthology, which does not show that the pathway is active here.
Only part of this genome's gene assignments is listed here.
Class: Genetic Information Processing > Folding, sorting and degradation

[Genes]
Alide2_0508: Heat shock protein Hsp90 [K04079]
